490.6 (emmamglass/PATHGENN): beta-Alanine metabolism
Organism: Neisseria sicca
5 reactions and 6 genes.
The model file names no subsystems; reactions are grouped by the subsystem or pathway that their identifiers have in BiGG, VMH, KEGG or MetaCyc, so a group may be only a fragment of its pathway.
The model names genes by KEGG entries, such as nsi:A6J88_06175. These are probably homologs, not this organism's own genes.

1. 3-aminopropanal:NAD+ oxidoreductase (rxn31895_c), EC 1.2.1.-, 1.2.1.19, 1.2.1.3
   3-Aminopropanal + H2O + NAD <-> beta-Alanine + NADH + 2 H+  (cytosol)
   Genes: nsi:A6J88_06175

2. Pantoate:Beta-Alanine Ligase (Amp-Forming) (rxn35352_c), EC 6.3.2.1
   Pantoate + ATP + beta-Alanine -> PAN + PPi + AMP + 2 H+  (cytosol)
   Genes: nsi:A6J88_10930

3. L-Aspartate 1-Carboxy-Lyase (Beta-Alanine-Forming) (rxn00346_c), EC 4.1.1.11, 4.1.1.15
   L-Aspartate + H+ -> beta-Alanine + CO2  (cytosol)
   Genes: nsi:A6J88_00585

4. 3-Hydroxypropionyl-CoA hydro-lyase (rxn32064_c), EC 4.2.1.116, 4.2.1.17
   3-Hydroxypropanoyl-CoA <-> H2O + Acrylyl-CoA  (cytosol)
   Genes: dex:HWD60_13890

5. Propanoyl-Coa:(Acceptor) 2,3-Oxidoreductase (rxn32155_c), EC 1.3.99.3
   Acrylyl-CoA + FADH2 -> FAD + Propionyl-CoA  (cytosol)
   Genes: sphz:E3D81_05400 or chel:AL346_13345